Pathway: Glycerolipid metabolism - Mesomycoplasma hyorhinis GDL-1
KEGG pathway mhh00561
Organism: Mesomycoplasma hyorhinis GDL-1 (Prokaryotes > Bacteria > Mycoplasmatota > Mesomycoplasma)
Derived from the reference map by orthology, which does not show that the pathway is active here.
Class: Metabolism > Lipid metabolism

[Reactions]
- 1-Acyl-sn-glycerol 3-phosphate => Phosphatidate. Phosphatidate + CoA <=> 1-Acyl-sn-glycerol 3-phosphate + Acyl-CoA (R02241, EC 2.3.1.51). Catalysed by 1-acyl-sn-glycerol-3-phosphate acyltransferase: plsC (MYM_0431).
- Acyl phosphate + sn-Glycerol 3-phosphate => 1-Acyl-sn-glycerol 3-phosphate. Acyl phosphate + sn-Glycerol 3-phosphate <=> 1-Acyl-sn-glycerol 3-phosphate + Orthophosphate (R12241, EC 2.3.1.275). Catalysed by acyl phosphate:glycerol-3-phosphate acyltransferase: plsY (MYM_0452).
- Acyl-[acyl-carrier protein] => Acyl phosphate. Acyl-[acyl-carrier protein] + Orthophosphate <=> Acyl phosphate + Acyl-carrier protein (R12240, EC 2.3.1.274). Catalysed by phosphate acyltransferase: plsX (MYM_0525).
